Cardiolipin Biosynthesis CL(20:5(5Z,8Z,11Z,14Z,17Z)/14:0/20:5(5Z,8Z,11Z,14Z,17Z)/18:1(9Z)) (SMP0229493)

Organism: Homo sapiens
Category: Metabolite Pathway / Metabolic

Description:
Cardiolipin (CL) is an important component of the inner mitochondrial membrane where it constitutes about 20% of the total lipid composition. It is essential for the optimal function of numerous enzymes that are involved in mitochondrial energy metabolism (Wikipedia). Cardiolipin biosynthesis occurs mainly in the mitochondria, but there also exists an alternative synthesis route for CDP-diacylglycerol that takes place in the endoplasmic reticulum. This second route may supplement this pathway. All membrane-localized enzymes are coloured dark green in the image. First, dihydroxyacetone phosphate (or glycerone phosphate) from glycolysis is used by the cytosolic enzyme glycerol-3-phosphate dehydrogenase [NAD(+)] to synthesize sn-glycerol 3-phosphate. Second, the mitochondrial outer membrane enzyme glycerol-3-phosphate acyltransferase esterifies an acyl-group to the sn-1 position of sn-glycerol 3-phosphate to form 1-acyl-sn-glycerol 3-phosphate (lysophosphatidic acid or LPA). Third, the enzyme 1-acyl-sn-glycerol-3-phosphate acyltransferase converts LPA into phosphatidic acid (PA or 1,2-diacyl-sn-glycerol 3-phosphate) by esterifying an acyl-group to the sn-2 position of the glycerol backbone. PA is then transferred to the inner mitochondrial membrane to continue cardiolipin synthesis. Fourth, magnesium-dependent phosphatidate cytidylyltransferase catalyzes the conversion of PA into CDP-diacylglycerol. Fifth, CDP-diacylglycerol--glycerol-3-phosphate 3-phosphatidyltransferase synthesizes phosphatidylglycerophosphate (PGP). Sixth, phosphatidylglycerophosphatase and protein-tyrosine phosphatase dephosphorylates PGP to form phosphatidylglycerol (PG). Last, cardiolipin synthase catalyzes the synthesis of cardiolipin by transferring a phosphatidyl group from a second CDP-diacylglycerol to PG. It requires a divalent metal cation cofactor.

Reactions among these elements:
1. Dihydroxyacetone phosphate + NADH => Glycerol 3-phosphate + NAD; catalysed by Glycerol-3-phosphate dehydrogenase [NAD(+)], cytoplasmic (GPD1)
2. Eicosapentaenoyl-CoA + Glycerol 3-phosphate => Coenzyme A + LysoPA(20:5(5Z,8Z,11Z,14Z,17Z)/0:0); catalysed by Glycerol-3-phosphate acyltransferase (GPAM)

Proteins:
Glycerol-3-phosphate dehydrogenase [NAD(+)], cytoplasmic (GPD1, P21695); 1-Acyl-sn-glycerol-3-phosphate acyltransferase epsilon (AGPAT5, Q9NUQ2); Phosphatidate cytidylyltransferase 2 (CDS2, O95674); CDP-diacylglycerol--glycerol-3-phosphate 3-phosphatidyltransferase, mitochondrial (PGS1, Q32NB8); Phosphatidylglycerophosphatase and protein-tyrosine phosphatase 1 (PTPMT1, Q8WUK0); Cardiolipin synthase (CRLS1, Q9UJA2); Glycerol-3-phosphate acyltransferase

Genes in the diagram:
GPAM

Metabolites:
Coenzyme A; Cytidine monophosphate; Cytidine triphosphate; Dihydroxyacetone phosphate; Eicosapentaenoyl-CoA; Glycerol 3-phosphate; Hydrogen Ion; LysoPA(20:5(5Z,8Z,11Z,14Z,17Z)/0:0); NAD; NADH; PA(20:5(5Z,8Z,11Z,14Z,17Z)/14:0); PG(16:0/16:0); Phosphate; Pyrophosphate; Tetradecanoyl-CoA ; Water

References:
PMID 16678169, PMID 21173190, PMID 22409430, PMID 16460752, PMID 24549054, PMID 7772607, PMID 14702039, PMID 17974005